AGORA2 Helicobacter pylori HP250BSi: CoA synthesis
Organism: Helicobacter pylori HP250BSi
11 reactions and 10 genes.
Reactions are grouped by the subsystem they have in other AGORA2 strains.

1. acyl-carrier protein synthase (ACPS1), EC 2.7.8.7
   apoprotein + CoA -> acyl carrier protein + H+ + adenosine 3,5-bismonophosphate(4-)  (cytoplasm)
   Genes: HMPREF1447_RS04195

2. 3-methyl-2-oxobutanoate hydroxymethyltransferase (MOHMT), EC 2.1.2.11
   3-methyl-2-oxobutanoate + H2O + 5,10-Methylenetetrahydrofolate -> 2-Dehydropantoate + 5,6,7,8-Tetrahydrofolate  (cytoplasm)
   Genes: 1159075.3.557.peg

3. 2 dehydropantoate 2 reductase (DPRr), EC 1.1.1.169
   2-Dehydropantoate + H+ + NADPH <-> NADP+ + (R)-Pantoate  (cytoplasm)
   Genes: WP_001949948.1 or HMPREF1447_RS05225

4. pantothenate synthase (PANTS), EC 6.3.2.1
   beta-alanine + ATP + (R)-Pantoate -> AMP + H+ + (R)-Pantothenate + Diphosphate  (cytoplasm)
   Genes: 1159075.3.769.peg

5. Pantothenate Kinase (PNTK), EC 2.7.1.33
   ATP + (R)-Pantothenate -> D-4-Phosphopantothenate + ADP + H+  (cytoplasm)
   Genes: 1159075.3.340_9.peg

6. Phosphopantothenate-Cysteine Ligase (PPNCL3), EC 6.3.2.-, 6.3.2.5
   D-4-Phosphopantothenate + ATP + L-cysteine -> N-((R)-4-Phosphopantothenoyl)-L-cysteine + AMP + H+ + Diphosphate  (cytoplasm)
   Genes: HMPREF1447_RS04365

7. Phosphopantothenoylcysteine Decarboxylase (PPCDC), EC 4.1.1.36
   N-((R)-4-Phosphopantothenoyl)-L-cysteine + H+ -> CO2 + Pantetheine 4-phosphate  (cytoplasm)
   Genes: 1159075.3.319.peg

8. Phosphopantetheine Adenylyltransferase (Ec 2.7.7.3) (PTPAT)
   ATP + H+ + Pantetheine 4-phosphate -> Dephospho-CoA + Diphosphate  (cytoplasm)
   Genes: 1159075.3.690_15.peg

9. Dephospho Coenzyme A Kinase (DPCOAK), EC 2.7.1.24
   ATP + Dephospho-CoA -> ADP + CoA + H+  (cytoplasm)
   Genes: 1159075.3.308_12.peg

10. ATP:Pantothenate 4-Phosphotransferase (r0578), EC 2.7.1.33
   ATP + pantetheine <-> ADP + H+ + Pantetheine 4-phosphate  (cytoplasm)
   Genes: 1159075.3.340_9.peg

11. (R)-4-Phosphopantothenate:L-Cysteine Ligase Ec:6.3.2.5 (r0671)
   D-4-Phosphopantothenate + CTP + L-cysteine -> N-((R)-4-Phosphopantothenoyl)-L-cysteine + CMP + H+ + Diphosphate  (cytoplasm)
   Genes: 1159075.3.319.peg